# Phenylalanine metabolism - Psychrobacillus sp. L3
KEGG pathway psyl00360
Organism: Psychrobacillus sp. L3 (Prokaryotes > Bacteria > Bacilli > Psychrobacillus)
Derived from the reference map by orthology, which does not show that the pathway is active here.
Only part of this genome's gene assignments is listed here.
Class: Metabolism > Amino acid metabolism

Reactions
- Phenylpyruvate <=> L-Phenylalanine. L-Phenylalanine + 2-Oxoglutarate <=> Phenylpyruvate + L-Glutamate (R00694, EC 2.6.1.9). Catalysed by histidinol-phosphate aminotransferase: hisC (ACEPXD_07400).
